Protein modification in Homo sapiens
Subsystem of blankName (saracardoso/Metabolic_Models), a genome-scale metabolic model of Homo sapiens. It holds 8 reactions and 205 genes.

1. MAR07624, EC 3.2.2.19
   [protein]-omega-N-(ADP-D-ribosyl)-L-arginine + H2O → [protein]-L-arginine + ADP-ribose  (cytosol)
   Genes: ADPRH Closed in the default model.

2. MAR07622, EC 3.5.3.15
   [protein]-L-arginine + H2O → [protein]-L-citrulline + NH4+  (cytosol)
   Genes: PADI2 or PADI3 or PADI1 or PADI4 or PADI6 Closed in the default model.

3. MAR09735
   [protein]-L-citrulline + H2O → [protein] + citrulline  (cytosol) Closed in the default model.

4. MAR07282
   [protein] + asparagine → [protein]-L-asparagine + H2O  (cytosol) Closed in the default model.

5. MAR07621
   [protein] + arginine → [protein]-L-arginine + H2O  (cytosol) Closed in the default model.

6. MAR07626, EC 3.2.2.19
   H2O + N(omega)-(ADP-D-ribosyl)-L-arginine → ADP-ribose + arginine  (cytosol)
   Genes: ADPRH Closed in the default model.

7. MAR07617, EC 2.7.10.1, 2.7.10.2, 2.7.12.1, 2.7.12.2
   [protein]-L-tyrosine + ATP → [protein]-tyrosine-phosphate + ADP + H+  (cytosol)
   Genes: (ERBB2 and EGFR) or (MAP2K2 and MAP2K1) or (PTK2B and EPHA1 and LCK) or (FLT4 and KDR) or FGR or MATK or DYRK4 or BTK or FYN or CLK1 or INSRR or MUSK or MAP2K3 or EPHA3 or ROS1 or STYK1 or TNK2 or LTK or ERBB3 or MAP2K4 or TIE1 or FGFR2 or FGFR3 or TESK2 or EPHA8 or TXK or MAP2K7 or FGFR1 or EPHA6 or TYRO3 or JAK2 or ABL1 or PTK6 or HCK or BMX or FLT1 or CSK or DYRK1B or TYK2 or JAK3 or MET or EPHB6 or TESK1 or MAP2K6 or FRK or PTK7 or TTK or CLK4 or ITK or PDGFRB or ZAP70 or EPHA4 or TEK or FLT3 or SRMS or DYRK2 or EPHB2 or PDGFRA or EPHA7 or TEC or BLK or MAP2K5 or IGF1R or NTRK3 or LMTK3 or EPHA2 or ABL2 or DYRK3 or EPHA5 or NTRK2 or FER or MERTK or EPHB1 or KIT or DYRK1A or FGFR4 or JAK1 or DDR2 or RYK or MST1R or LMTK2 or SYK or RET or AXL or SPRYD3 or PBK or ROR2 or PTK2 or ALK or INSR or PEAK1 or TNK1 or YES1 or CLK2 or ERBB4 or CLK3 or FES or CSF1R or EPHB3 or EPHA10 or ROR1 or EPHB4 or SRC or NTRK1 or DDR1 or INSL3 or LYN or PRAG1 Closed in the default model.

8. MAR07618, EC 3.1.3.48
   [protein]-tyrosine-phosphate + H2O → [protein]-L-tyrosine + Pi  (cytosol)
   Genes: PTPRN or PTPRU or EYA2 or PTPN3 or PTPN21 or PTPN18 or PTPN23 or CDC14A or DUSP13B or PTPRH or PTPRC or CDC14B or DUSP12 or SSH1 or PTPN4 or MTMR3 or CDKN3 or CDC25B or EYA1 or PTPRS or PTPRZ1 or DUSP3 or PTPMT1 or PTPN5 or DUSP16 or PTPN6 or PTP4A1 or EYA4 or EPM2A or DUSP22 or DNAJC6 or DUSP1 or DUSP4 or PTPRB or PTPN12 or STYXL1 or DUSP9 or PTPRE or PTPRA or DUSP26 or PTPN22 or DUSP5 or DUSP6 or SSH2 or PTPRF or DUSP10 or ACP1 or PTPN7 or DUSP11 or PTPRG or PTPRJ or DUSP15 or PTPRO or PTPN14 or PTPRK or PTPRR or PTPRD or PTPRN2 or DUSP2 or PTPDC1 or EYA3 or CDC25C or DUSP23 or DUSP19 or PTPN13 or CDC25A or DUSP7 or DUSP18 or PTPN9 or FRMPD2 or SSH3 or PTPRM or PTPN2 or PTPN11 or PTP4A2 or PTP4A3 or DUSP8 or DUSP28 or DUSP29 or DUSP21 or PTPRT or PTPN1 or STYXL2 or CHMP4A or TPTE or DUSP14 Closed in the default model.